# Microbial metabolism in diverse environments - Candidatus Methylopumilus turicensis
KEGG pathway mbac01120
Organism: Candidatus Methylopumilus turicensis (Prokaryotes > Bacteria > Betaproteobacteria > Methylopumilus)
Derived from the reference map by orthology, which does not show that the pathway is active here.
Class: Pathway map

Pentose phosphate pathway (Pentose phosphate cycle) (module M00004, complete in this genome)
1) beta-D-Glucose 6-phosphate <=> D-Glucono-1,5-lactone 6-phosphate. beta-D-Glucose 6-phosphate + NADP+ <=> D-Glucono-1,5-lactone 6-phosphate + NADPH + H+ (R02736, EC 1.1.1.363, 1.1.1.49). Catalysed by glucose-6-phosphate 1-dehydrogenase: zwf (BN1209_0580). Alternatively: beta-D-Glucose 6-phosphate + NAD+ <=> D-Glucono-1,5-lactone 6-phosphate + NADH + H+ (R10907, EC 1.1.1.363). Catalysed by glucose-6-phosphate 1-dehydrogenase: zwf.
2) D-Glucono-1,5-lactone 6-phosphate <=> 6-Phospho-D-gluconate. D-Glucono-1,5-lactone 6-phosphate + H2O <=> 6-Phospho-D-gluconate (R02035, EC 3.1.1.31). Catalysed by 6-phosphogluconolactonase: BN1209_0582.
3) 6-Phospho-D-gluconate <=> D-Ribulose 5-phosphate. 6-Phospho-D-gluconate + NADP+ <=> D-Ribulose 5-phosphate + CO2 + NADPH + H+ (R01528, EC 1.1.1.44). Catalysed by 6-phosphogluconate dehydrogenase: gnd (BN1209_0428), yqeC (BN1209_0581). Alternatively: 6-Phospho-D-gluconate + NAD+ <=> D-Ribulose 5-phosphate + CO2 + NADH + H+ (R10221, EC 1.1.1.343). Catalysed by 6-phosphogluconate dehydrogenase: gnd, yqeC.
4) D-Ribulose 5-phosphate <=> D-Xylulose 5-phosphate (R01529, EC 5.1.3.1). Catalysed by ribulose-phosphate 3-epimerase: rpe (BN1209_1663).
5) From the product of step 3: D-Ribulose 5-phosphate <=> D-Ribose 5-phosphate. D-Ribose 5-phosphate <=> D-Ribulose 5-phosphate (R01056, EC 5.3.1.6). Catalysed by ribose 5-phosphate isomerase A: rpiA (BN1209_0087), rpiA (BN1209_0663).
6) D-Ribose 5-phosphate + D-Xylulose 5-phosphate <=> Sedoheptulose 7-phosphate + D-Glyceraldehyde 3-phosphate. Sedoheptulose 7-phosphate + D-Glyceraldehyde 3-phosphate <=> D-Ribose 5-phosphate + D-Xylulose 5-phosphate (R01641, EC 2.2.1.1). Catalysed by transketolase: tktA (BN1209_1513).
7) Sedoheptulose 7-phosphate + D-Glyceraldehyde 3-phosphate <=> D-Erythrose 4-phosphate + D-Fructose 6-phosphate (R08575, EC 2.2.1.2). Catalysed by transaldolase: talB (BN1209_0770).
8) D-Erythrose 4-phosphate + D-Xylulose 5-phosphate <=> D-Fructose 6-phosphate + D-Glyceraldehyde 3-phosphate. D-Fructose 6-phosphate + D-Glyceraldehyde 3-phosphate <=> D-Erythrose 4-phosphate + D-Xylulose 5-phosphate (R01067, EC 2.2.1.1). Catalysed by transketolase: tktA.
9) D-Fructose 6-phosphate <=> alpha-D-Glucose 6-phosphate. alpha-D-Glucose 6-phosphate <=> D-Fructose 6-phosphate (R13199, EC 5.3.1.9). Catalysed by glucose-6-phosphate isomerase: pgi (BN1209_0914).
10) alpha-D-Glucose 6-phosphate <=> beta-D-Glucose 6-phosphate (R02739, EC 5.1.3.15, 5.3.1.9). Catalysed by glucose-6-phosphate 1-epimerase: BN1209_0282; glucose-6-phosphate isomerase: pgi.

Entner-Doudoroff pathway, glucose-6P => glyceraldehyde-3P + pyruvate (module M00008, complete in this genome)
1) beta-D-Glucose 6-phosphate <=> D-Glucono-1,5-lactone 6-phosphate. Reaction R02736 (zwf), as in step 1 of module M00004.
2) D-Glucono-1,5-lactone 6-phosphate <=> 6-Phospho-D-gluconate. Reaction R02035 (BN1209_0582), as in step 2 of module M00004.
3) 6-Phospho-D-gluconate <=> 2-Dehydro-3-deoxy-6-phospho-D-gluconate. 6-Phospho-D-gluconate <=> 2-Dehydro-3-deoxy-6-phospho-D-gluconate + H2O (R02036, EC 4.2.1.12). Catalysed by phosphogluconate dehydratase: edd (BN1209_1306).
4) 2-Dehydro-3-deoxy-6-phospho-D-gluconate <=> D-Glyceraldehyde 3-phosphate + Pyruvate (R05605, EC 4.1.2.14). Catalysed by 2-dehydro-3-deoxyphosphogluconate aldolase / (4S)-4-hydroxy-2-oxoglutarate aldolase: eda (BN1209_1305).

Pentose phosphate pathway, archaea, fructose-6P => ribose-5P (module M00580, complete in this genome)
1) D-Fructose 6-phosphate <=> D-arabino-Hex-3-ulose 6-phosphate. D-arabino-Hex-3-ulose 6-phosphate <=> D-Fructose 6-phosphate (R05339, EC 5.3.1.27). Catalysed by 6-phospho-3-hexuloisomerase: rmpB (BN1209_0772).
2) D-arabino-Hex-3-ulose 6-phosphate <=> D-Ribulose 5-phosphate. D-Ribulose 5-phosphate + Formaldehyde <=> D-arabino-Hex-3-ulose 6-phosphate (R05338, EC 4.1.2.43). Catalysed by 3-hexulose-6-phosphate synthase: rmpA (BN1209_0202), rmpA (BN1209_0771).
3) D-Ribulose 5-phosphate <=> D-Ribose 5-phosphate. Reaction R01056 (rpiA), as in step 5 of module M00004.

Reductive pentose phosphate cycle (Calvin cycle) (module M00165, partly present)
1) CO2 + D-Ribulose 1,5-bisphosphate <=> 3-Phospho-D-glycerate. Reaction R00024. No gene is listed for this step.
2) 3-Phospho-D-glycerate <=> 3-Phospho-D-glyceroyl phosphate. ATP + 3-Phospho-D-glycerate <=> ADP + 3-Phospho-D-glyceroyl phosphate (R01512, EC 2.7.2.3). Catalysed by phosphoglycerate kinase: pgk (BN1209_1511).
3) 3-Phospho-D-glyceroyl phosphate <=> D-Glyceraldehyde 3-phosphate. D-Glyceraldehyde 3-phosphate + Orthophosphate + NAD+ <=> 3-Phospho-D-glyceroyl phosphate + NADH + H+ (R01061, EC 1.2.1.12). Catalysed by glyceraldehyde 3-phosphate dehydrogenase (phosphorylating): gapA (BN1209_1512).
4) D-Glyceraldehyde 3-phosphate <=> Glycerone phosphate (R01015, EC 5.3.1.1). Catalysed by triosephosphate isomerase (TIM): tpiA (BN1209_1263).
5) D-Glyceraldehyde 3-phosphate + Glycerone phosphate <=> D-Fructose 1,6-bisphosphate. Reaction R01068. No gene is listed for this step.
6) D-Fructose 1,6-bisphosphate <=> D-Fructose 6-phosphate. Reaction R00762. No gene is listed for this step.
7) D-Fructose 6-phosphate + D-Glyceraldehyde 3-phosphate <=> D-Erythrose 4-phosphate + D-Xylulose 5-phosphate. Reaction R01067 (tktA), as in step 8 of module M00004.
8) D-Erythrose 4-phosphate + Glycerone phosphate <=> Sedoheptulose 1,7-bisphosphate. Reaction R01829. No gene is listed for this step.
9) From the product of step 7: D-Erythrose 4-phosphate + D-Fructose 6-phosphate <=> Sedoheptulose 7-phosphate + D-Glyceraldehyde 3-phosphate. Reaction R08575 (talB), as in step 7 of module M00004.
10) From the product of step 8: Sedoheptulose 1,7-bisphosphate <=> Sedoheptulose 7-phosphate. Reaction R01845. No gene is listed for this step.
11) Sedoheptulose 7-phosphate + D-Glyceraldehyde 3-phosphate <=> D-Ribose 5-phosphate + D-Xylulose 5-phosphate. Reaction R01641 (tktA), as in step 6 of module M00004.
12) D-Ribose 5-phosphate <=> D-Ribulose 5-phosphate. Reaction R01056 (rpiA), as in step 5 of module M00004.
13) From the product of step 11: D-Xylulose 5-phosphate <=> D-Ribulose 5-phosphate. Reaction R01529 (rpe), as in step 4 of module M00004.
14) D-Ribulose 5-phosphate <=> D-Ribulose 1,5-bisphosphate. Reaction R01523. No gene is listed for this step.

Assimilatory sulfate reduction, sulfate => H2S (module M00176, partly present)
1) Sulfate <=> Adenylyl sulfate. ATP + Sulfate <=> Diphosphate + Adenylyl sulfate (R00529, EC 2.7.7.4). Catalysed by sulfate adenylyltransferase subunit 1: cysN (BN1209_0763); sulfate adenylyltransferase subunit 2: cysD (BN1209_0764).
2) Adenylyl sulfate <=> 3'-Phosphoadenylyl sulfate. ATP + Adenylyl sulfate <=> ADP + 3'-Phosphoadenylyl sulfate (R00509, EC 2.7.1.25). Catalysed by adenylylsulfate kinase: cysC (BN1209_1174).
3) 3'-Phosphoadenylyl sulfate <=> Sulfite. Thioredoxin + 3'-Phosphoadenylyl sulfate <=> Thioredoxin disulfide + Sulfite + Adenosine 3',5'-bisphosphate (R02021, EC 1.8.4.8). Catalysed by phosphoadenosine phosphosulfate reductase: cysH (BN1209_0765).
4) Sulfite <=> Hydrogen sulfide. Hydrogen sulfide + 3 NADP+ + 3 H2O <=> Sulfite + 3 NADPH + 3 H+ (R00858, EC 1.8.1.2). Catalysed by sulfite reductase (NADPH) hemoprotein beta-component: cysI (BN1209_0767).

Further reactions
- Acetyl-CoA <=> Malonyl-CoA. ATP + Acetyl-CoA + HCO3- <=> ADP + Orthophosphate + Malonyl-CoA (R00742, EC 6.4.1.2). Catalysed by acetyl-CoA carboxylase, biotin carboxylase subunit: accC (BN1209_0009); acetyl-CoA carboxylase carboxyl transferase subunit alpha: accA (BN1209_0724); acetyl-CoA carboxylase carboxyl transferase subunit beta: accD (BN1209_0984); acetyl-CoA carboxylase biotin carboxyl carrier protein: accB (BN1209_0010).
- Succinate <=> Fumarate. Quinone + Succinate <=> Hydroquinone + Fumarate (R02164, EC 1.3.5.1). Catalysed by succinate dehydrogenase flavoprotein subunit: sdhA (BN1209_0540); succinate dehydrogenase iron-sulfur subunit: sdhB (BN1209_0541); succinate dehydrogenase cytochrome b subunit: BN1209_0538; succinate dehydrogenase membrane anchor subunit: BN1209_0539.
- Fumarate <=> (S)-Malate. (S)-Malate <=> Fumarate + H2O (R01082, EC 4.2.1.2). Catalysed by fumarate hydratase, class I: BN1209_0545.
- L-erythro-3-Methylmalyl-CoA <=> 2-Methylfumaryl-CoA. L-erythro-3-Methylmalyl-CoA <=> 2-Methylfumaryl-CoA + H2O (R05076, EC 4.2.1.148). Catalysed by 2-methylfumaryl-CoA hydratase: BN1209_0534.
- 2-Hydroxymuconate <=> gamma-Oxalocrotonate (R03966, EC 5.3.2.6). Catalysed by 4-oxalocrotonate tautomerase: BN1209_1045.
- 2-Hydroxy-5-methyl-cis,cis-muconate <=> 2-Oxo-5-methyl-cis-muconate (R05389, EC 5.3.2.6). Catalysed by 4-oxalocrotonate tautomerase: BN1209_1045.
- Pyruvate <=> Oxaloacetate. ATP + Pyruvate + HCO3- <=> ADP + Orthophosphate + Oxaloacetate (R00344, EC 6.4.1.1). Catalysed by pyruvate carboxylase subunit A: accC (BN1209_0869); pyruvate carboxylase subunit B: pycB (BN1209_0868).
- Succinate <=> Succinyl-CoA. ATP + Succinate + CoA <=> ADP + Orthophosphate + Succinyl-CoA (R00405, EC 6.2.1.5). Catalysed by succinyl-CoA synthetase alpha subunit: sucD (BN1209_0610); succinyl-CoA synthetase beta subunit: sucC (BN1209_0609).
- 2-Oxoglutarate <=> Isocitrate. Isocitrate + NADP+ <=> 2-Oxoglutarate + CO2 + NADPH + H+ (R00267, EC 1.1.1.42). Catalysed by isocitrate dehydrogenase: icd (BN1209_0442).
- Isocitrate <=> cis-Aconitate. Isocitrate <=> cis-Aconitate + H2O (R01900, EC 4.2.1.3). Catalysed by aconitate hydratase 2 / 2-methylisocitrate dehydratase: BN1209_0530, acnB (BN1209_1048), BN1209_1049.
- cis-Aconitate <=> Citrate. Citrate <=> cis-Aconitate + H2O (R01325, EC 4.2.1.3). Catalysed by aconitate hydratase 2 / 2-methylisocitrate dehydratase: BN1209_0530, acnB, BN1209_1049.
- Oxaloacetate + Acetyl-CoA <=> Citrate. Citrate + CoA <=> Acetyl-CoA + H2O + Oxaloacetate (R00351, EC 2.3.3.1, 2.3.3.5). Catalysed by citrate synthase: gltA (BN1209_0041); 2-methylcitrate synthase: prpC (BN1209_0531).
- Isocitrate <=> Oxalosuccinate. Isocitrate + NADP+ <=> Oxalosuccinate + NADPH + H+ (R01899, EC 1.1.1.42). Catalysed by isocitrate dehydrogenase: icd.
- Oxalosuccinate <=> 2-Oxoglutarate. Oxalosuccinate <=> 2-Oxoglutarate + CO2 (R00268, EC 1.1.1.42). Catalysed by isocitrate dehydrogenase: icd.
- 2-Oxoglutarate <=> L-Glutamate. L-Glutamate + NADP+ + H2O <=> 2-Oxoglutarate + Ammonia + NADPH + H+ (R00248, EC 1.4.1.13). Catalysed by glutamate synthase (NADPH) large chain: gltB (BN1209_1751); glutamate synthase (NADPH) small chain: gltD (BN1209_1752).
- 5-Aminopentanoate <=> 5-Oxopentanoate. 5-Aminopentanoate + 2-Oxoglutarate <=> 5-Oxopentanoate + L-Glutamate (R02274, EC 2.6.1.48). Catalysed by 4-aminobutyrate aminotransferase / (S)-3-amino-2-methylpropionate transaminase / 5-aminovalerate transaminase: gabT (BN1209_0552).
- Glycine <=> L-Serine. 5,10-Methylenetetrahydrofolate + Glycine + H2O <=> Tetrahydrofolate + L-Serine (R00945, EC 2.1.2.1). Catalysed by glycine hydroxymethyltransferase: glyA (BN1209_1134).
- 2-Phospho-D-glycerate <=> Phosphoenolpyruvate. 2-Phospho-D-glycerate <=> Phosphoenolpyruvate + H2O (R00658, EC 4.2.1.11). Catalysed by enolase 1/2/3: eno (BN1209_0558).
- CO2 <=> Formylmethanofuran. Formylmethanofuran + 2 Oxidized ferredoxin + H2O <=> Methanofuran + 2 Reduced ferredoxin + CO2 + 2 H+ (R03015, EC 1.2.7.12). Catalysed by formylmethanofuran dehydrogenase subunit A: fhcA (BN1209_0742); formylmethanofuran dehydrogenase subunit B: fwdB (BN1209_0743); formylmethanofuran dehydrogenase subunit C: BN1209_0740.
- Formylmethanofuran <=> 5-Formyl-5,6,7,8-tetrahydromethanopterin. Formylmethanofuran + 5,6,7,8-Tetrahydromethanopterin <=> Methanofuran + 5-Formyl-5,6,7,8-tetrahydromethanopterin (R03390, EC 2.3.1.101). Catalysed by formylmethanofuran--tetrahydromethanopterin N-formyltransferase: ffsA (BN1209_0741).
- 5-Formyl-5,6,7,8-tetrahydromethanopterin <=> 5,10-Methenyltetrahydromethanopterin. 5,10-Methenyltetrahydromethanopterin + H2O <=> 5-Formyl-5,6,7,8-tetrahydromethanopterin + H+ (R03464, EC 3.5.4.27). Catalysed by methenyltetrahydromethanopterin cyclohydrolase: mch (BN1209_0747).
- Acetate <=> Acetyl-CoA. ATP + Acetate + CoA <=> AMP + Diphosphate + Acetyl-CoA (R00235, EC 6.2.1.1). Catalysed by acetyl-CoA synthetase: acs (BN1209_0528), BN1209_0544, acs (BN1209_0717).
- 10-Formyltetrahydrofolate <=> 5,10-Methenyltetrahydrofolate. 5,10-Methenyltetrahydrofolate + H2O <=> 10-Formyltetrahydrofolate + H+ (R01655, EC 3.5.4.9). Catalysed by methylenetetrahydrofolate dehydrogenase (NADP+) / methenyltetrahydrofolate cyclohydrolase: folD (BN1209_0056).
- 5,10-Methenyltetrahydrofolate <=> 5,10-Methylenetetrahydrofolate. 5,10-Methylenetetrahydrofolate + NADP+ <=> 5,10-Methenyltetrahydrofolate + NADPH (R01220, EC 1.5.1.5). Catalysed by methylenetetrahydrofolate dehydrogenase (NADP+) / methenyltetrahydrofolate cyclohydrolase: folD.
- L-Aspartate <=> 4-Phospho-L-aspartate. ATP + L-Aspartate <=> ADP + 4-Phospho-L-aspartate (R00480, EC 2.7.2.4). Catalysed by aspartate kinase: lysC (BN1209_1390).
- 4-Phospho-L-aspartate <=> L-Aspartate 4-semialdehyde. L-Aspartate 4-semialdehyde + Orthophosphate + NADP+ <=> 4-Phospho-L-aspartate + NADPH + H+ (R02291, EC 1.2.1.11). Catalysed by aspartate-semialdehyde dehydrogenase: asd (BN1209_0992).
- (S)-Malate <=> Pyruvate + CO2. (S)-Malate + NADP+ <=> Pyruvate + CO2 + NADPH + H+ (R00216, EC 1.1.1.40). Catalysed by malate dehydrogenase (oxaloacetate-decarboxylating)(NADP+): BN1209_0537.
- Methanol <=> Formaldehyde. Methanol + 2 Ferricytochrome cL <=> Formaldehyde + 2 Ferrocytochrome cL + 2 H+ (R01146, EC 1.1.2.10). Catalysed by lanthanide-dependent methanol dehydrogenase: xoxF (BN1209_1575).
- Thiosulfate <=> Sulfate. Thiosulfate + 5 H2O + 8 Ferricytochrome c <=> 2 Sulfate + 8 Ferrocytochrome c + 10 H+ (R10151). Catalysed by sulfur-oxidizing protein SoxY: BN1209_0151, BN1209_1564; sulfur-oxidizing protein SoxZ: BN1209_0152.
- Hydrogen sulfide <=> Sulfur. Hydrogen sulfide + 2 Ferricytochrome c <=> Sulfur + 2 Ferrocytochrome c + 2 H+ (R09499, EC 1.8.2.3). Catalysed by sulfide dehydrogenase [flavocytochrome c] flavoprotein chain: fccB (BN1209_0603); cytochrome subunit of sulfide dehydrogenase: BN1209_0602.
- (Z)-But-2-ene-1,2,3-tricarboxylate <=> (2S,3R)-3-Hydroxybutane-1,2,3-tricarboxylate. (2S,3R)-3-Hydroxybutane-1,2,3-tricarboxylate <=> (Z)-But-2-ene-1,2,3-tricarboxylate + H2O (R04425, EC 4.2.1.99). Catalysed by aconitate hydratase 2 / 2-methylisocitrate dehydratase: BN1209_0530, acnB, BN1209_1049.
- (S)-Malate <=> Oxaloacetate. (S)-Malate + Quinone <=> Oxaloacetate + Hydroquinone (R00361, EC 1.1.5.4). Catalysed by malate dehydrogenase (quinone): mqo (BN1209_0527).
- Acetaldehyde <=> Acetate. Acetaldehyde + NADP+ + H2O <=> Acetate + NADPH + H+ (R00711, EC 1.2.1.-). Catalysed by aldehyde dehydrogenase: aldB (BN1209_0674).
- Pyruvate <=> Acetyl-CoA. Pyruvate + CoA + NAD+ <=> Acetyl-CoA + CO2 + NADH + H+ (R00209, EC 1.2.1.104). Catalysed by pyruvate dehydrogenase E1 component: aceE (BN1209_1269); dihydrolipoyl dehydrogenase: BN1209_1271; pyruvate dehydrogenase E2 component (dihydrolipoyllysine-residue acetyltransferase): pdhB (BN1209_1270).
- L-Glutamate <=> L-Glutamine. 2 L-Glutamate + NADP+ <=> L-Glutamine + 2-Oxoglutarate + NADPH + H+ (R00114, EC 1.4.1.13). Catalysed by glutamate synthase (NADPH) large chain: gltB; glutamate synthase (NADPH) small chain: gltD.
- 2-Oxoglutarate <=> Succinyl-CoA. 2-Oxoglutarate + CoA + NAD+ <=> Succinyl-CoA + CO2 + NADH + H+ (R08549, EC 1.2.1.105). Catalysed by dihydrolipoyl dehydrogenase: BN1209_1271.
- 4-Aminobutanoate <=> Succinate semialdehyde. 4-Aminobutanoate + 2-Oxoglutarate <=> Succinate semialdehyde + L-Glutamate (R01648, EC 2.6.1.19). Catalysed by 4-aminobutyrate aminotransferase / (S)-3-amino-2-methylpropionate transaminase / 5-aminovalerate transaminase: gabT.
- L-Glutamate <=> L-Glutamyl-tRNA(Glu). tRNA(Glu) + L-Glutamate + ATP <=> L-Glutamyl-tRNA(Glu) + Diphosphate + AMP (R05578, EC 6.1.1.17). Catalysed by glutamyl-tRNA synthetase: gltX (BN1209_0832).
- L-Glutamyl-tRNA(Glu) <=> (S)-4-Amino-5-oxopentanoate. L-Glutamyl-tRNA(Glu) + NADPH + H+ <=> (S)-4-Amino-5-oxopentanoate + tRNA(Glu) + NADP+ (R04109, EC 1.2.1.70). Catalysed by glutamyl-tRNA reductase: hemA (BN1209_1664).
- (S)-4-Amino-5-oxopentanoate <=> 5-Aminolevulinate. 5-Aminolevulinate <=> (S)-4-Amino-5-oxopentanoate (R02272, EC 5.4.3.8). Catalysed by glutamate-1-semialdehyde 2,1-aminomutase: hemL (BN1209_1750).
- 5-Aminolevulinate <=> Porphobilinogen. 2 5-Aminolevulinate <=> Porphobilinogen + 2 H2O (R00036, EC 4.2.1.24). Catalysed by porphobilinogen synthase: hemB (BN1209_1658).
- Porphobilinogen <=> Hydroxymethylbilane. 4 Porphobilinogen + H2O <=> Hydroxymethylbilane + 4 Ammonia (R00084, EC 2.5.1.61). Catalysed by hydroxymethylbilane synthase: hemC (BN1209_0022).
- Hydroxymethylbilane <=> Uroporphyrinogen III. Hydroxymethylbilane <=> Uroporphyrinogen III + H2O (R03165, EC 4.2.1.75). Catalysed by uroporphyrinogen-III synthase: BN1209_0021.
- Uroporphyrinogen III <=> Precorrin 2. 2 S-Adenosyl-L-methionine + Uroporphyrinogen III <=> 2 S-Adenosyl-L-homocysteine + Precorrin 2 (R03194, EC 2.1.1.107). Catalysed by uroporphyrin-III C-methyltransferase / precorrin-2 dehydrogenase / sirohydrochlorin ferrochelatase: cysG (BN1209_0415); uroporphyrin-III C-methyltransferase: BN1209_0020.
- Precorrin 2 <=> Sirohydrochlorin. Precorrin 2 + NAD+ <=> Sirohydrochlorin + NADH + H+ (R03947, EC 1.3.1.76). Catalysed by uroporphyrin-III C-methyltransferase / precorrin-2 dehydrogenase / sirohydrochlorin ferrochelatase: cysG.
- D-Ribose 5-phosphate <=> 5-Phospho-alpha-D-ribose 1-diphosphate. ATP + D-Ribose 5-phosphate <=> AMP + 5-Phospho-alpha-D-ribose 1-diphosphate (R01049, EC 2.7.6.1). Catalysed by ribose-phosphate pyrophosphokinase: prs (BN1209_0405).
- L-Serine <=> O-Acetyl-L-serine. L-Serine + Acetyl-CoA <=> O-Acetyl-L-serine + CoA (R00586, EC 2.3.1.30). Catalysed by serine O-acetyltransferase: cysE (BN1209_0523).
- L-Serine <=> 5,10-Methylenetetrahydromethanopterin. L-Serine + 5,6,7,8-Tetrahydromethanopterin <=> 5,10-Methylenetetrahydromethanopterin + Glycine + H2O (R09099, EC 2.1.2.1). Catalysed by glycine hydroxymethyltransferase: glyA.
- 5,10-Methylenetetrahydromethanopterin <=> 5,10-Methenyltetrahydromethanopterin. 5,10-Methylenetetrahydromethanopterin + NADP+ <=> 5,10-Methenyltetrahydromethanopterin + NADPH (R08059, EC 1.5.1.-). Catalysed by methylene-tetrahydromethanopterin dehydrogenase: mtdB (BN1209_0745).
- 2-Phospho-D-glycerate <=> 3-Phospho-D-glycerate (R01518, EC 5.4.2.12). Catalysed by 2,3-bisphosphoglycerate-independent phosphoglycerate mutase: gpmI (BN1209_0382).
- alpha-D-Glucose 6-phosphate <=> beta-D-Fructose 6-phosphate (R02740, EC 5.3.1.9). Catalysed by glucose-6-phosphate isomerase: pgi.
- Formate <=> CO2. Formate + NAD+ <=> H+ + CO2 + NADH (R00519, EC 1.17.1.9). Catalysed by formate dehydrogenase major subunit: BN1209_0677; formate dehydrogenase iron-sulfur subunit: BN1209_0676; formate dehydrogenase subunit delta: BN1209_0679; formate dehydrogenase subunit gamma: BN1209_0675.
- Formylmethanofuran <=> Formate. Formylmethanofuran + H2O <=> Formate + Methanofuran (R08060, EC 1.2.7.12). Catalysed by formylmethanofuran dehydrogenase subunit A: fhcA; formylmethanofuran dehydrogenase subunit B: fwdB; formylmethanofuran dehydrogenase subunit C: BN1209_0740.
- Formaldehyde <=> 5,10-Methylenetetrahydromethanopterin. 5,6,7,8-Tetrahydromethanopterin + Formaldehyde <=> 5,10-Methylenetetrahydromethanopterin + H2O (R08058, EC 4.2.1.147). Catalysed by 5,6,7,8-tetrahydromethanopterin hydro-lyase: BN1209_1682.
- L-Aspartate 4-semialdehyde <=> (2S,4S)-4-Hydroxy-2,3,4,5-tetrahydrodipicolinate. L-Aspartate 4-semialdehyde + Pyruvate <=> (2S,4S)-4-Hydroxy-2,3,4,5-tetrahydrodipicolinate + H2O (R10147, EC 4.3.3.7). Catalysed by 4-hydroxy-tetrahydrodipicolinate synthase: dapA (BN1209_1094).
- L-2,4-Diaminobutanoate <=> 1,3-Diaminopropane. L-2,4-Diaminobutanoate <=> 1,3-Diaminopropane + CO2 (R07650, EC 4.1.1.86). Catalysed by L-2,4-diaminobutyrate decarboxylase: gadB (BN1209_1178).
- Ammonia <=> L-Glutamine. ATP + L-Glutamate + Ammonia <=> ADP + Orthophosphate + L-Glutamine (R00253, EC 6.3.1.2). Catalysed by glutamine synthetase: glnA (BN1209_1740).
- 3'-Phosphoadenylyl sulfate <=> Adenylyl sulfate. 3'-Phosphoadenylyl sulfate + H2O <=> Adenylyl sulfate + Orthophosphate (R00508, EC 3.1.3.7). Catalysed by 3'(2'), 5'-bisphosphate nucleotidase: cysQ (BN1209_1173).
- O-Succinyl-L-homoserine + Hydrogen sulfide <=> L-Homocysteine + Succinate (R01288, EC 2.5.1.-). Catalysed by O-succinylhomoserine sulfhydrylase: metZ (BN1209_0979).
- S-Sulfanylglutathione <=> Sulfite. S-Sulfanylglutathione + Oxygen + H2O <=> Glutathione + Sulfite (R08678, EC 1.13.11.18). Catalysed by sulfur dioxygenase: BN1209_1330.
- D-Glucose 1-phosphate <=> UDP-glucose. UTP + D-Glucose 1-phosphate <=> Diphosphate + UDP-glucose (R00289, EC 2.7.7.9). Catalysed by UTP--glucose-1-phosphate uridylyltransferase: gtaB (BN1209_0526).
- UDP-glucose <=> UDP-glucuronate. UDP-glucose + H2O + 2 NAD+ <=> UDP-glucuronate + 2 NADH + 2 H+ (R00286, EC 1.1.1.22). Catalysed by UDPglucose 6-dehydrogenase: ugd (BN1209_0548), ugd (BN1209_0959).
- O-Phospho-L-serine <=> L-Serine. O-Phospho-L-serine + H2O <=> L-Serine + Orthophosphate (R00582, EC 3.1.3.3). Catalysed by phosphoserine phosphatase: BN1209_0608.
- D-Glucose 1-phosphate <=> alpha-D-Glucose 6-phosphate (R00959, EC 5.4.2.2). Catalysed by phosphoglucomutase: pgm (BN1209_1130); phosphomannomutase / phosphoglucomutase: pgm (BN1209_1132).
- Pyridoxamine <=> Pyridoxal. Pyridoxamine + H2O + Oxygen <=> Pyridoxal + Ammonia + Hydrogen peroxide (R01710, EC 1.4.3.5). Catalysed by pyridoxamine 5'-phosphate oxidase: BN1209_0075.
- Pyridoxine <=> Pyridoxal. Pyridoxine + Oxygen <=> Pyridoxal + Hydrogen peroxide (R01711, EC 1.4.3.5). Catalysed by pyridoxamine 5'-phosphate oxidase: BN1209_0075.
- L-Homoserine <=> O-Phospho-L-homoserine. ATP + L-Homoserine <=> ADP + O-Phospho-L-homoserine (R01771, EC 2.7.1.39). Catalysed by homoserine kinase type II: thrB (BN1209_0297).
- O-Phospho-L-homoserine <=> L-Threonine. O-Phospho-L-homoserine + H2O <=> L-Threonine + Orthophosphate (R01466, EC 4.2.3.1). Catalysed by threonine synthase: thrC (BN1209_0575), BN1209_1159.
- L-Homoserine <=> L-Aspartate 4-semialdehyde. L-Homoserine + NAD+ <=> L-Aspartate 4-semialdehyde + NADH + H+ (R01773, EC 1.1.1.3). Catalysed by homoserine dehydrogenase: hom (BN1209_0574).
- L-Homoserine <=> L-Aspartate 4-semialdehyde. L-Homoserine + NADP+ <=> L-Aspartate 4-semialdehyde + NADPH + H+ (R01775, EC 1.1.1.3). Catalysed by homoserine dehydrogenase: hom.
- L-Homoserine <=> O-Succinyl-L-homoserine. Succinyl-CoA + L-Homoserine <=> CoA + O-Succinyl-L-homoserine (R01777, EC 2.3.1.46). Catalysed by homoserine O-acetyltransferase/O-succinyltransferase: metX (BN1209_1619).
- N-Succinyl-LL-2,6-diaminoheptanedioate <=> LL-2,6-Diaminoheptanedioate. N-Succinyl-LL-2,6-diaminoheptanedioate + H2O <=> Succinate + LL-2,6-Diaminoheptanedioate (R02734, EC 3.5.1.18). Catalysed by succinyl-diaminopimelate desuccinylase: dapE (BN1209_0647).
- LL-2,6-Diaminoheptanedioate <=> meso-2,6-Diaminoheptanedioate (R02735, EC 5.1.1.7). Catalysed by diaminopimelate epimerase: dapF (BN1209_0098).
- meso-2,6-Diaminoheptanedioate <=> L-Lysine. meso-2,6-Diaminoheptanedioate <=> L-Lysine + CO2 (R00451, EC 4.1.1.20). Catalysed by diaminopimelate decarboxylase: lysA (BN1209_1688).
- L-Fuculose 1-phosphate <=> (S)-Lactaldehyde + Glycerone phosphate. L-Fuculose 1-phosphate <=> Glycerone phosphate + (S)-Lactaldehyde (R02262, EC 4.1.2.17). Catalysed by L-fuculose-phosphate aldolase: fucA (BN1209_1139).
- O-Phospho-L-serine <=> 3-Phosphonooxypyruvate. O-Phospho-L-serine + 2-Oxoglutarate <=> 3-Phosphonooxypyruvate + L-Glutamate (R04173, EC 2.6.1.52). Catalysed by phosphoserine aminotransferase: serC (BN1209_0751).
- 2,3,4,5-Tetrahydrodipicolinate <=> (2S,4S)-4-Hydroxy-2,3,4,5-tetrahydrodipicolinate. 2,3,4,5-Tetrahydrodipicolinate + NAD+ + H2O <=> (2S,4S)-4-Hydroxy-2,3,4,5-tetrahydrodipicolinate + NADH + H+ (R04198, EC 1.17.1.8). Catalysed by 4-hydroxy-tetrahydrodipicolinate reductase: dapB (BN1209_1289).
- 2,3,4,5-Tetrahydrodipicolinate <=> (2S,4S)-4-Hydroxy-2,3,4,5-tetrahydrodipicolinate. 2,3,4,5-Tetrahydrodipicolinate + NADP+ + H2O <=> (2S,4S)-4-Hydroxy-2,3,4,5-tetrahydrodipicolinate + NADPH + H+ (R04199, EC 1.17.1.8). Catalysed by 4-hydroxy-tetrahydrodipicolinate reductase: dapB.
- Protoanemonin <=> cis-Acetylacrylate. Protoanemonin + H2O <=> cis-Acetylacrylate (R05510, EC 3.1.1.45). Catalysed by carboxymethylenebutenolidase: BN1209_0978.
- 2,3,4,5-Tetrahydrodipicolinate <=> N-Succinyl-2-L-amino-6-oxoheptanedioate. Succinyl-CoA + 2,3,4,5-Tetrahydrodipicolinate + H2O <=> CoA + N-Succinyl-2-L-amino-6-oxoheptanedioate (R04365, EC 2.3.1.117). Catalysed by 2,3,4,5-tetrahydropyridine-2,6-dicarboxylate N-succinyltransferase: dapD (BN1209_0649).
- N-Succinyl-LL-2,6-diaminoheptanedioate <=> N-Succinyl-2-L-amino-6-oxoheptanedioate. N-Succinyl-LL-2,6-diaminoheptanedioate + 2-Oxoglutarate <=> N-Succinyl-2-L-amino-6-oxoheptanedioate + L-Glutamate (R04475, EC 2.6.1.17). Catalysed by acetylornithine/N-succinyldiaminopimelate aminotransferase: argD (BN1209_1000).
- cis-4-Carboxymethylenebut-2-en-4-olide <=> 2-Maleylacetate. cis-4-Carboxymethylenebut-2-en-4-olide + H2O <=> 2-Maleylacetate (R03893, EC 3.1.1.45). Catalysed by carboxymethylenebutenolidase: BN1209_0978.
- cis-2-Chloro-4-carboxymethylenebut-2-en-1,4-olide <=> 2-Chloromaleylacetate. cis-2-Chloro-4-carboxymethylenebut-2-en-1,4-olide + H2O <=> 2-Chloromaleylacetate (R05511, EC 3.1.1.45). Catalysed by carboxymethylenebutenolidase: BN1209_0978.
- trans-4-Carboxymethylenebut-2-en-4-olide <=> 2-Maleylacetate. trans-4-Carboxymethylenebut-2-en-4-olide + H2O <=> 2-Maleylacetate (R06838, EC 3.1.1.45). Catalysed by carboxymethylenebutenolidase: BN1209_0978.
- Urea-1-carboxylate <=> CO2. Urea-1-carboxylate + H2O <=> 2 CO2 + 2 Ammonia (R00005, EC 3.5.1.54). Catalysed by allophanate hydrolase: BN1209_1701.
- 2,5-Dichloro-carboxymethylenebut-2-en-4-olide <=> 2,5-Dichloro-4-oxohex-2-enedioate. 2,5-Dichloro-carboxymethylenebut-2-en-4-olide + H2O <=> 2,5-Dichloro-4-oxohex-2-enedioate (R06835, EC 3.1.1.45). Catalysed by carboxymethylenebutenolidase: BN1209_0978.
- Trinitrotoluene <=> 4-Hydroxylamino-2,6-dinitrotoluene. Trinitrotoluene + 2 NADPH + 2 H+ <=> 4-Hydroxylamino-2,6-dinitrotoluene + 2 NADP+ + H2O (R08014, EC 1.-.-.-). Catalysed by N-ethylmaleimide reductase: nemA (BN1209_1059).
- Trinitrotoluene <=> 4-Hydroxylamino-2,6-dinitrotoluene. Trinitrotoluene + 2 NADH + 2 H+ <=> 4-Hydroxylamino-2,6-dinitrotoluene + 2 NAD+ + H2O (R08017, EC 1.-.-.-). Catalysed by N-ethylmaleimide reductase: nemA.
- Trinitrotoluene <=> 2-Hydroxylamino-4,6-dinitrotoluene. Trinitrotoluene + 2 NADH + 2 H+ <=> 2-Hydroxylamino-4,6-dinitrotoluene + 2 NAD+ + H2O (R08042, EC 1.-.-.-). Catalysed by N-ethylmaleimide reductase: nemA.
- 5-Fluoromuconolactone <=> 2-Maleylacetate. 5-Fluoromuconolactone + H2O <=> 2-Maleylacetate + Hydrofluoric acid (R08120, EC 3.1.1.45). Catalysed by carboxymethylenebutenolidase: BN1209_0978.
- 4-Fluoromuconolactone <=> 2-Maleylacetate. 4-Fluoromuconolactone + H2O <=> 2-Maleylacetate + Hydrofluoric acid (R08121, EC 3.1.1.45). Catalysed by carboxymethylenebutenolidase: BN1209_0978.
- 2,3,5-Trichlorodienelactone <=> 2,3,5-Trichloromaleylacetate. 2,3,5-Trichlorodienelactone + H2O <=> 2,3,5-Trichloromaleylacetate (R09136, EC 3.1.1.45). Catalysed by carboxymethylenebutenolidase: BN1209_0978.
- 3-Chloro-2-methyldienelactone <=> 3-Chloro-2-methylmaleylacetate. 3-Chloro-2-methyldienelactone + H2O <=> 3-Chloro-2-methylmaleylacetate (R09220, EC 3.1.1.45). Catalysed by carboxymethylenebutenolidase: BN1209_0978.
- 2-Chloro-5-methyl-cis-dienelactone <=> 2-Chloro-5-methylmaleylacetate. 2-Chloro-5-methyl-cis-dienelactone + H2O <=> 2-Chloro-5-methylmaleylacetate (R09222, EC 3.1.1.45). Catalysed by carboxymethylenebutenolidase: BN1209_0978.
- Guanidine <=> Carboxyguanidine. ATP + Guanidine + HCO3- <=> ADP + Orthophosphate + Carboxyguanidine (R13626, EC 6.3.4.26). Catalysed by urea/guanidine carboxylase: BN1209_1702.

Other genes on the map
- prpB (BN1209_0532): methylisocitrate lyase [K03417; EC 4.1.3.30]
- fdx (BN1209_0511): [2Fe-2S] ferredoxin [K04755]
- BN1209_1574: Extracellular solute-binding protein family 3 [K16254]
- BN1209_1572: Cytochrome c class I [K16255]
- BN1209_1573: Cytochrome c, MxaG family [K16255]
- BN1209_0565: conserved exported protein of unknown function [K16256]
- BN1209_0564: von Willebrand factor type A [K16257]
- BN1209_0563: conserved exported protein of unknown function [K16258]
- BN1209_0562: von Willebrand factor, type A [K16259]

Modules complete in this genome
- Pentose phosphate pathway (Pentose phosphate cycle) (M00004)
- Pentose phosphate pathway, oxidative phase, glucose-6P => ribulose-5P (M00006)
- Pentose phosphate pathway, non-oxidative phase, fructose-6P => ribose-5P (M00007)
- Entner-Doudoroff pathway, glucose-6P => glyceraldehyde-3P + pyruvate (M00008)
- Pentose phosphate pathway, archaea, fructose-6P => ribose-5P (M00580)
- Sulfide oxidation, sulfide => sulfur (M00985)

Related pathways
- Glycolysis / Gluconeogenesis; Citrate cycle (TCA cycle); Pentose phosphate pathway; Fructose and mannose metabolism; Ascorbate and aldarate metabolism; Purine metabolism; Glycine, serine and threonine metabolism; Lysine biosynthesis; Lysine degradation; Tyrosine metabolism; Phenylalanine metabolism; Chlorocyclohexane and chlorobenzene degradation; Benzoate degradation; Fluorobenzoate degradation; Inositol phosphate metabolism; Pyruvate metabolism; Toluene degradation; Glyoxylate and dicarboxylate metabolism; Nitrotoluene degradation; Methane metabolism; Carbon fixation by Calvin cycle; Other carbon fixation pathways; Vitamin B6 metabolism; Nicotinate and nicotinamide metabolism; Atrazine degradation; Nitrogen metabolism; Sulfur metabolism
